CfelisWinnie (maureencarey/paradigm): Redox Metabolism
Organism: an organism or community that the file does not name
3 reactions and 2 genes.
The model file names no subsystems; reactions are grouped by the subsystem or pathway that their identifiers have in BiGG, VMH, KEGG or MetaCyc, so a group may be only a fragment of its pathway.

reaction | equation | compartment | EC | gene rule | PMID
FRDO2r | Reduced adrenal ferredoxin + 2 Nicotinamide adenine dinucleotide phosphate => Oxidized adrenal ferredoxin + 2 Nicotinamide adenine dinucleotide phosphate - reduced | cytosol | 1.18.1.6 | CF004220.mRNA-p1 [CF004220_._mRNA-p1] | -
FRDO3r | Reduced adrenal ferredoxin + 2 Nicotinamide adenine dinucleotide => Oxidized adrenal ferredoxin + 2 Nicotinamide adenine dinucleotide - reduced | cytosol | - | CF004220.mRNA-p1 [CF004220_._mRNA-p1] | -
CYTBD2 | 2 H+ [cytosol] + Menaquinol 8 [cytosol] + 0.5 O2 [cytosol] => H2O [cytosol] + 2 H+ [extracellular space] + Menaquinone 8 [cytosol] | several | - | CF002373.mRNA-p1 [CF002373_._mRNA-p1] | -

Genes: CF004220.mRNA-p1, CF002373.mRNA-p1